Phenylalanine, tyrosine and tryptophan biosynthesis in Acidimicrobium ferrooxidans DSM 10331
Subsystem of KBase model GCF_000023265.1, a genome-scale metabolic model of Acidimicrobium ferrooxidans DSM 10331. It holds 19 reactions and 18 genes.
The model file names no subsystems; reactions are grouped by the subsystem or pathway that their identifiers have in BiGG, VMH, KEGG or MetaCyc, so a group may be only a fragment of its pathway.

1. ATP:shikimate 3-phosphotransferase, EC 2.7.1.71
   ATP + Shikimate ⇌ ADP + H+ + 3-phosphoshikimate  (cytosol)
   Genes: AFER_RS01155
   KEGG R02412

2. Phosphoenolpyruvate:3-phosphoshikimate 5-O-(1-carboxyvinyl)-transferase, EC 2.5.1.19
   Phosphoenolpyruvate + 3-phosphoshikimate ⇌ Phosphate + 5-O--1-Carboxyvinyl-3-phosphoshikimate  (cytosol)
   Genes: AFER_RS06975
   KEGG R03460

3. 5-O-(1-Carboxyvinyl)-3-phosphoshikimate phosphate-lyase (chorismate-forming), EC 4.2.3.5
   5-O--1-Carboxyvinyl-3-phosphoshikimate → Phosphate + Chorismate  (cytosol)
   Genes: AFER_RS08890
   KEGG R01714

4. Chorismate pyruvate-lyase (amino-accepting), EC 4.1.3.27
   L-Glutamine + Chorismate → Pyruvate + L-Glutamate + H+ + Anthranilate  (cytosol)
   Genes: AFER_RS00425 and AFER_RS05650
   KEGG R00986

5. N-(5-Phospho-D-ribosyl)anthranilate:pyrophosphate phosphoribosyl-transferase, EC 2.4.2.18
   Anthranilate + PRPP → PPi + H+ + N-5-phosphoribosyl-anthranilate  (cytosol)
   Genes: AFER_RS07595
   KEGG R01073

6. N-(5-Phospho-beta-D-ribosyl)anthranilate ketol-isomerase, EC 5.3.1.24
   N-5-phosphoribosyl-anthranilate ⇌ 1-(2-carboxyphenylamino)-1-deoxyribulose 5-phosphate  (cytosol)
   Genes: AFER_RS05615
   KEGG R03509

7. 1-(2-Carboxyphenylamino)-1-deoxy-D-ribulose-5-phosphate carboxy-lyase(cyclizing), EC 4.1.1.48
   H+ + 1-(2-carboxyphenylamino)-1-deoxyribulose 5-phosphate → H2O + CO2 + Indoleglycerol phosphate  (cytosol)
   Genes: AFER_RS05620
   KEGG R03508

8. (1S,2R)-1-C-(indol-3-yl)glycerol 3-phosphate D-glyceraldehyde-3-phosphate-lyase, EC 4.1.2.8, 4.2.1.20
   Indoleglycerol phosphate ⇌ Glyceraldehyde3-phosphate + indol  (cytosol)
   Genes: AFER_RS05605 and AFER_RS05610
   KEGG R02340

9. L-serine hydro-lyase (adding indole; L-tryptophan-forming), EC 4.2.1.122, 4.2.1.20
   L-Serine + indol → H2O + L-Tryptophan  (cytosol)
   Genes: AFER_RS05610 and AFER_RS05605
   KEGG R00674

10. Chorismate pyruvatemutase, EC 5.4.99.5
   Chorismate → Prephenate  (cytosol)
   Genes: AFER_RS06980
   KEGG R01715

11. prephenate hydro-lyase (decarboxylating; phenylpyruvate-forming), EC 4.2.1.51, 4.2.1.91
   H+ + Prephenate → H2O + CO2 + Phenylpyruvate  (cytosol)
   Genes: AFER_RS00495 and AFER_RS05930
   KEGG R01373

12. L-arogenate:2-oxoglutarate aminotransferase, EC 2.6.1.57, 2.6.1.78
   L-Aspartate + Prephenate → Oxaloacetate + Pretyrosine  (cytosol)
   KEGG R01731

13. L-arogenate:NADP+ oxidoreductase, EC 1.3.1.78, 1.3.1.79
   NADP + Pretyrosine → NADPH + CO2 + L-Tyrosine  (cytosol)
   Genes: AFER_RS11020
   KEGG R00733

14. L-arogenate:NAD+ oxidoreductase, EC 1.3.1.43, 1.3.1.79
   NAD + Pretyrosine → NADH + CO2 + L-Tyrosine  (cytosol)
   Genes: AFER_RS11020
   KEGG R00732

15. chorismate pyruvate-lyase (amino-accepting; anthranilate-forming), EC 4.1.3.27
   NH3 + Chorismate → H2O + Pyruvate + H+ + Anthranilate  (cytosol)
   Genes: AFER_RS00425 and AFER_RS05650
   KEGG R00985

16. Shikimate:NADP+ 3-oxidoreductase, EC 1.1.1.25, 1.1.1.282
   NADP + Shikimate ⇌ NADPH + H+ + 3-Dehydroshikimate  (cytosol)
   Genes: AFER_RS04910
   KEGG R02413

17. Phosphoenolpyruvate:D-erythrose-4-phosphate C-(1-carboxyvinyl)transferase (phosphate hydrolysing, 2-carboxy-2-oxoethyl-forming), EC 2.5.1.54, 4.1.2.15
   H2O + Phosphoenolpyruvate + D-Erythrose4-phosphate → Phosphate + DAHP  (cytosol)
   Genes: AFER_RS04080
   KEGG R01826

18. 2-Dehydro-3-deoxy-D-arabino-heptonate 7-phosphate phosphate-lyase (cyclyzing), EC 4.2.3.4
   DAHP → Phosphate + 5-Dehydroquinate  (cytosol)
   Genes: AFER_RS08885
   KEGG R03083

19. 3-Dehydroquinate hydro-lyase, EC 4.2.1.10
   5-Dehydroquinate → H2O + 3-Dehydroshikimate  (cytosol)
   Genes: AFER_RS08880
   KEGG R03084